AGORA2 Bacillus cereus BAG4X12 1: Flavonoid, isoflavonoid, and polyphenol metabolism
Organism: Bacillus cereus BAG4X12 1
34 reactions and 24 genes.

- Anhalonidine + S-Adenosyl-L-methionine <=> S-Adenosyl-L-homocysteine + Anhalonine + proton in the cytosol. S-Adenosyl-L-methionine:Anhalonidine O-methyltransferase, encoded by IE9_RS05285 or WP_000444386.1.
- Aklanonic acid + S-Adenosyl-L-methionine <=> S-Adenosyl-L-homocysteine + Aklanonic acid methyl ester in the cytosol. S-adenosyl-L-methionine:aklanonate O-methyltransferase, encoded by WP_000444386.1 or IE9_RS05285.
- S-Adenosyl-L-methionine + zymosterol <=> S-Adenosyl-L-homocysteine + Fecosterol + proton in the cytosol. S-Adenosyl-L-methionine:zymosterol C-methyltransferase, encoded by WP_000679609.1 or IE9_RS09815.
- S-Adenosyl-L-methionine + Cycloartenol <=> 24-Methylenecycloartanol + S-Adenosyl-L-homocysteine + proton in the cytosol. S-Adenosyl-L-methionine: Cycloartenol Methyltransferase, encoded by WP_000679609.1 or IE9_RS09815.
- S-Adenosyl-L-methionine + Cathine <=> S-Adenosyl-L-homocysteine + proton + (+)-Pseudoephedrine in the cytosol. S-Adenosyl-L-methionine:D-cathine N-methyltransferase, encoded by WP_000444386.1 or IE9_RS05285.
- 4-Demethylpremithramycinone + S-Adenosyl-L-methionine <=> S-Adenosyl-L-homocysteine + proton + Premithramycinone in the cytosol. S-adenosyl-L-methionine:4-demethylpremithramycinone O-methyltransferase, encoded by WP_000444386.1 or IE9_RS05285.
- S-Adenosyl-L-methionine + Hydroxyspirilloxanthin <=> S-Adenosyl-L-homocysteine + proton + Spirilloxanthin in the cytosol. S-adenosyl-L-methionine:demethylspheroidene O-methyltransferase, encoded by IE9_RS05285 or WP_000444386.1.
- 3,4-Dehydrorhodopin + S-Adenosyl-L-methionine <=> S-Adenosyl-L-homocysteine + Anhydrorhodovibrin + proton in the cytosol. S-adenosyl-L-methionine:demethylspheroidene O-methyltransferase, encoded by IE9_RS05285 or WP_000444386.1.
- S-Adenosyl-L-methionine + Demethylspheroidene <=> S-Adenosyl-L-homocysteine + proton + Spheroidene in the cytosol. S-adenosyl-L-methionine:demethylspheroidene O-methyltransferase, encoded by IE9_RS05285 or WP_000444386.1.
- 3,4-Dihydrorhodovibrin + S-Adenosyl-L-methionine <=> S-Adenosyl-L-homocysteine + proton + 3,4,3,4-Tetrahydrospirilloxanthin in the cytosol. S-adenosyl-L-methionine:demethylspheroidene O-methyltransferase, encoded by IE9_RS05285 or WP_000444386.1.
- S-Adenosyl-L-methionine + Rhodopin <=> 3,4-Dihydroanhydrorhodovibrin + S-Adenosyl-L-homocysteine + proton in the cytosol. S-adenosyl-L-methionine:demethylspheroidene O-methyltransferase, encoded by IE9_RS05285 or WP_000444386.1.
- S-Adenosyl-L-methionine + Floramultine <=> S-Adenosyl-L-homocysteine + proton + Kreysigine in the cytosol. S-Adenosyl-L-methionine: Floramultine O-methyltransferase, encoded by IE9_RS05285 or WP_000444386.1.
- 2-Hexaprenyl-6-methoxy-1,4-benzoquinone + S-Adenosyl-L-methionine <=> 2-Hexaprenyl-3-methyl-6-methoxy-1,4-benzoquinone + S-Adenosyl-L-homocysteine + proton in the cytosol. S-Adenosyl-L-methionine: 2-Hexaprenyl-6-methoxy-1,4-benzoquinone methyltransferase, encoded by IE9_RS05285 or WP_000444386.1.
- 2-Hexaprenyl-6-hydroxyphenol + S-Adenosyl-L-methionine <=> 2-Hexaprenyl-6-methoxyphenol + S-Adenosyl-L-homocysteine + proton in the cytosol. S-Adenosyl-L-methionine: 2-Hexaprenyl-6-hydroxyphenol methyltransferase, encoded by WP_000444386.1 or IE9_RS05285.
- S-Adenosyl-L-methionine + Isoandrocymbine <=> S-Adenosyl-L-homocysteine + proton + O-Methylandrocymbine in the cytosol. S-Adenosyl-L-methionine:Isoandrocymbine O-methyltransferase, encoded by IE9_RS05285 or WP_000444386.1.
- S-Adenosyl-L-methionine + Juvenile hormone III acid <=> S-Adenosyl-L-homocysteine + Juvenile hormone III in the cytosol. S-adenosyl-L-methionine:juvenile hormone III acid O-methyltransferase, encoded by WP_000444386.1 or IE9_RS05285.
- 2-Methyl-6-phytylquinol + S-Adenosyl-L-methionine <=> 2,3-Dimethyl-5-phytylquinol + S-Adenosyl-L-homocysteine + proton in the cytosol. S-adenosyl-L-methionine:2-methyl-6-phytyl-1,4-benzoquinol C3-methyltransferase, encoded by IE9_RS05285 or WP_000444386.1.
- 16-Methoxy-2,3-dihydro-3-hydroxytabersonine + S-Adenosyl-L-methionine <=> S-Adenosyl-L-homocysteine + Deacetoxyvindoline + proton in the cytosol. S-adenosyl-L-methionine:16-methoxy-2,3-dihydro-3-hydroxytabersonine N-methyltransferase, encoded by WP_001259378.1 or IE9_RS06925.
- S-Adenosyl-L-methionine + Norephedrine <=> S-Adenosyl-L-homocysteine + Ephedrine + proton in the cytosol. S-Adenosyl-L-methionine:norephedrine N-methyltransferase, encoded by IE9_RS05285 or WP_000444386.1.
- S-Adenosyl-L-methionine + Nogalonic acid <=> S-Adenosyl-L-homocysteine + Nogalonic acid methyl ester in the cytosol. S-adenosyl-L-methionine:nogalonic-acid O-methyltransferase, encoded by IE9_RS05285 or WP_000444386.1.
- Deoxylimonate + Water <=> Deoxylimononic acid D-ring-lactone + proton in the cytosol. Deoxylimonate A-ring-lactonohydrolase, encoded by IE9_RS08180 or IE9_RS22455.
- gamma-Coniceine + Nicotinamide adenine dinucleotide phosphate - reduced <=> Coniine + Nicotinamide adenine dinucleotide phosphate in the cytosol. Gamma-Coniceine reductase, encoded by WP_000259555.1.
- Caffeoyl-CoA + Pelargonidin 3,5-di-beta-D-glucoside <=> Coenzyme A + proton + Pelargonidin 3-glucoside 5-caffeoylglucoside in the cytosol. hydroxycinnamoyl-CoA:anthocyanidin 3,5-diglucoside 5-O-glucoside-6-O-hydroxycinnamoyltransferase, encoded by IE9_RS26290.
- Caffeoyl-CoA + Delphinidin 3,5-diglucoside <=> Coenzyme A + Delphinidin 3-glucoside 5-caffoyl-glucoside + proton in the cytosol. hydroxycinnamoyl-CoA:anthocyanidin 3,5-diglucoside 5-O-glucoside-6-O-hydroxycinnamoyltransferase, encoded by IE9_RS26290.
- 4-coumaroyl-CoA(4-) + Pelargonidin 3,5-di-beta-D-glucoside <=> Pelargonidin 3-O-beta-D-glucoside 5-O-(6-coumaroyl-beta-D-glucoside) + Coenzyme A in the cytosol. hydroxycinnamoyl-CoA:anthocyanidin 3,5-diglucoside 5-O-glucoside-6-O-hydroxycinnamoyltransferase, encoded by IE9_RS26290.
- 4-coumaroyl-CoA(4-) + Delphinidin 3,5-diglucoside <=> Delphinidin 3-O-beta-D-glucoside 5-O-(6-coumaroyl-beta-D-glucoside) + Coenzyme A in the cytosol. hydroxycinnamoyl-CoA:anthocyanidin 3,5-diglucoside 5-O-glucoside-6-O-hydroxycinnamoyltransferase, encoded by IE9_RS26290.
- Caffeoyl-CoA + Cyanin <=> Cyanidin 3-glucoside 5-caffeoylglucoside + Coenzyme A + proton in the cytosol. hydroxycinnamoyl-CoA:anthocyanidin 3,5-diglucoside 5-O-glucoside-6-O-hydroxycinnamoyltransferase, encoded by IE9_RS26290.
- 4-coumaroyl-CoA(4-) + Cyanin <=> Cyanidin 3-O-beta-D-glucoside 5-O-(6-coumaroyl-beta-D-glucoside) + Coenzyme A in the cytosol. hydroxycinnamoyl-CoA:anthocyanidin 3,5-diglucoside 5-O-glucoside-6-O-hydroxycinnamoyltransferase, encoded by IE9_RS26290.
- Kievitone hydrate <=> Water + Kievitone in the cytosol. Kievitone-hydrate hydro-lyase, encoded by IE9_RS16730.
- Nicotinamide adenine dinucleotide + (R)-Mandelate <=> Benzoylformate + proton + Nicotinamide adenine dinucleotide - reduced in the cytosol. (R)-mandelate:NAD+ 2-oxidoreductase, encoded by WP_000414846.1 or WP_000591702.1 or IE9_RS10625 or IE9_RS17645.
- Water + Nicotinamide adenine dinucleotide + (R)-(+)-Citronellal <=> Citronellate + 2 proton + Nicotinamide adenine dinucleotide - reduced in the cytosol. (R)-(+)-Citronellal:NAD+ Oxidoreductase, encoded by IE9_RS17645 or WP_000591702.1 or IE9_RS10625 or WP_000414846.1.
- Water + Nicotinamide adenine dinucleotide + (S)-3,7-Dimethyloct-6-enal <=> Citronellate + 2 proton + Nicotinamide adenine dinucleotide - reduced in the cytosol. (S)-(-)-Citronellal:NAD+ Oxidoreductase, encoded by WP_000414846.1 or IE9_RS10625 or WP_000591702.1 or IE9_RS17645.
- Violaxanthin <=> Neoxanthin in the cytosol. violaxanthin-neoxanthin isomerase (epoxide-opening), encoded by WP_000846742.1 or WP_001166433.1 or WP_000703098.1 or WP_000109180.1 or WP_000134947.1 or WP_000721047.1 or IE9_RS10880 or WP_000208282.1 or WP_001042057.1.
- 9-cis-Neoxanthin <=> 9-cis-Violaxanthin in the cytosol. violaxanthin-neoxanthin isomerase (epoxide-opening), encoded by WP_000721047.1 or IE9_RS10880 or WP_000208282.1 or WP_001042057.1 or WP_000846742.1 or WP_000703098.1 or WP_001166433.1 or WP_000109180.1 or WP_000134947.1.

Genes: IE9_RS05285, WP_000444386.1, WP_000679609.1, IE9_RS09815, IE9_RS08180, IE9_RS22455, WP_000259555.1, IE9_RS26290, IE9_RS16730, WP_001259378.1, IE9_RS06925, WP_000414846.1, WP_000591702.1, IE9_RS10625, IE9_RS17645, WP_000846742.1, WP_001166433.1, WP_000703098.1, WP_000109180.1, WP_000134947.1, WP_000721047.1, IE9_RS10880, WP_000208282.1, WP_001042057.1